One subsystem of Prokaryote_Universal (emmamglass/reconstructor), a genome-scale metabolic model of an organism or community that the file does not name: 50 reactions.
The model file names no subsystems; reactions are grouped by the subsystem or pathway that their identifiers have in BiGG, VMH, KEGG or MetaCyc, so a group may be only a fragment of its pathway.

reaction | equation | compartment | EC | gene rule | PMID
2-Isopentenyl-diphosphate:AMP delta2-isopentenyltransferase | AMP + DMAPP → PPi + H+ + Isopentenyl-AMP | cytosol | 2.5.1.27 | - | -
rxn07858 | H2O + Isopentenyl-AMP → Phosphate + Isopentenyl adenosine | cytosol | - | - | -
rxn07861 | H2O + Isopentenyl adenosine ⇌ D-Ribose + N6-Dimethylallyladenine | cytosol | - | - | -
rxn07862 | H2O + trans-Zeatin riboside ⇌ D-Ribose + Zeatin | cytosol | - | - | -
rxn07863 | H2O + Dihydrozeatin riboside ⇌ D-Ribose + Dihydrozeatin | cytosol | - | - | -
rxn07869 | H2O + cis-Zeatin riboside ⇌ D-Ribose + cis-Zeatin | cytosol | - | - | -
R08072 | H2O + Isopentenyl adenosine ⇌ D-Ribose + N6-Dimethylallyladenine | cytosol | - | - | -
R08073 | H2O + trans-Zeatin riboside ⇌ D-Ribose + Zeatin | cytosol | - | - | -
UDPglucose:zeatin O-beta-D-glucosyltransferase | UDP-glucose + Zeatin ⇌ UDP + O-beta-D-Glucosylzeatin | cytosol | 2.4.1.203 | - | -
RXN-4723 | UDP-glucose + Zeatin ⇌ UDP + O-beta-D-Glucosylzeatin | cytosol | 2.4.1.203 | - | -
RXN-4723 | UDP-glucose + Zeatin ⇌ UDP + O-beta-D-Glucosylzeatin | cytosol | 2.4.1.203 | - | -
UDP-D-xylose:zeatin O-beta-D-xylosyltransferase | UDP-xylose + Zeatin ⇌ UDP + O-beta-D-Xyloxylzeatin | cytosol | 2.4.2.40 | - | -
O-Acetyl-L-serine acetate-lyase (adding N6-substituted adenine) | Zeatin + O-Acetyl-L-serine ⇌ Acetate + H+ + Lupinate | cytosol | 2.5.1.50 | - | -
dihydrozeatin:NADP oxidoreductase | NADP + Dihydrozeatin ⇌ NADPH + H+ + Zeatin | cytosol | 1.3.1.69 | - | -
rxn07864 | UDP-glucose + Zeatin ⇌ UDP + trans-Zeatin-7-beta-D-glucoside | cytosol | 2.4.1.- | - | -
R08073 | H2O + trans-Zeatin riboside ⇌ Zeatin + beta-D-Ribofuranose | cytosol | - | - | -
R08072 | H2O + Isopentenyl adenosine ⇌ N6-Dimethylallyladenine + beta-D-Ribofuranose | cytosol | - | - | -
S-Adenosyl-L-Methionine:N6-(Delta2-Isopentenyl)-Adenine 3-(3-Amino-3-Carboxypropyl)-Transferase | S-Adenosyl-L-methionine + N6-Dimethylallyladenine ⇌ H+ + 5-Methylthioadenosine + Discadenine | cytosol | 2.5.1.24 | - | -
R08074 | H2O + Dihydrozeatin riboside ⇌ Dihydrozeatin + beta-D-Ribofuranose | cytosol | - | - | -
rxn07865 | UDP-glucose + Dihydrozeatin ⇌ UDP + Dihydrozeatin-O-glucoside | cytosol | 2.4.1.- | - | -
R08076 | UDP-glucose + Dihydrozeatin ⇌ UDP + Dihydrozeatin-O-glucoside | cytosol | 2.4.1.- | - | -
R08080 | H2O + cis-Zeatin riboside ⇌ cis-Zeatin + beta-D-Ribofuranose | cytosol | - | - | -
UDP-glucose:cis-zeatin O-beta-D-glucosyltransferase | UDP-glucose + cis-Zeatin ⇌ UDP + cis-Zeatin-O-glucoside | cytosol | 2.4.1.215 | - | -
RXN-4735 | UDP-glucose + cis-Zeatin ⇌ UDP + cis-Zeatin-O-glucoside | cytosol | 2.4.1.215 | - | -
RXN-4735 | UDP-glucose + cis-Zeatin ⇌ UDP + cis-Zeatin-O-glucoside | cytosol | 2.4.1.215 | - | -
R08069 | H2O + Isopentenyl-AMP → Phosphate + Isopentenyl adenosine | cytosol | - | - | -
2-Isopentenyl-diphosphate:ATP delta2-isopentenyltransferase | ATP + DMAPP → PPi + H+ + Isopentenyl-ATP | cytosol | 2.5.1.-, 2.5.1.112 | - | -
rxn07850 | H2O + Isopentenyl-ATP → Phosphate + H+ + Isopentenyl-ADP | cytosol | - | - | -
rxn07851 | H2O + Isopentenyl-ADP → Phosphate + 2 H+ + Isopentenyl-AMP | cytosol | - | - | -
R08062 | H2O + Isopentenyl-ADP → Phosphate + 2 H+ + Isopentenyl-AMP | cytosol | - | - | -
R08061 | H2O + Isopentenyl-ATP → Phosphate + H+ + Isopentenyl-ADP | cytosol | - | - | -
2-Isopentenyl-diphosphate:ADP delta2-isopentenyltransferase | ADP + DMAPP → PPi + H+ + Isopentenyl-ADP | cytosol | 2.5.1.-, 2.5.1.112 | - | -
rxn07852 | H2O + trans-Zeatin riboside triphosphate → Phosphate + H+ + trans-Zeatin riboside diphosphate | cytosol | - | - | -
rxn11694 | H2O + trans-Zeatin riboside diphosphate → Phosphate + 2 H+ + trans-Zeatin riboside monophosphate | cytosol | - | - | -
rxn11696 | H2O + trans-Zeatin riboside monophosphate → Phosphate + trans-Zeatin riboside | cytosol | - | - | -
R08070 | H2O + trans-Zeatin riboside monophosphate → Phosphate + trans-Zeatin riboside | cytosol | - | - | -
R08070 | H2O + trans-Zeatin riboside monophosphate → Phosphate + trans-Zeatin riboside | cytosol | - | - | -
R08064 | H2O + trans-Zeatin riboside diphosphate → Phosphate + 2 H+ + trans-Zeatin riboside monophosphate | cytosol | - | - | -
rxn07860 | H2O + Dihydrozeatin riboside monophosphate → Phosphate + Dihydrozeatin riboside | cytosol | - | - | -
rxn07856 | Dihydrozeatin riboside → 2 H+ + trans-Zeatin riboside | cytosol | - | - | -
rxn07868 | H2O + cis-Zeatin riboside monophosphate → Phosphate + cis-Zeatin riboside | cytosol | - | - | -
rxn11695 | Dihydrozeatin riboside monophosphate → 2 H+ + trans-Zeatin riboside monophosphate | cytosol | - | - | -
2-Isopentenyl-diphosphate:ADP delta2-isopentenyltransferase | ADP + DMAPP → PPi + H+ + Isopentenyl-ADP | cytosol | 2.5.1.-, 2.5.1.112 | - | -
Cytokinin Synthase | AMP + DMAPP → PPi + H+ + Isopentenyl-AMP | cytosol | 2.5.1.27 | - | -
Cytokinin Synthase | AMP + DMAPP → PPi + H+ + Isopentenyl-AMP | cytosol | 2.5.1.27 | - | -
2-Isopentenyl-diphosphate:ATP delta2-isopentenyltransferase | ATP + DMAPP → PPi + H+ + Isopentenyl-ATP | cytosol | 2.5.1.-, 2.5.1.112 | - | -
2-Isopentenyl-diphosphate:ATP delta2-isopentenyltransferase | ATP + DMAPP → PPi + H+ + Isopentenyl-ATP | cytosol | 2.5.1.-, 2.5.1.112 | - | -
2-Isopentenyl-diphosphate:ADP delta2-isopentenyltransferase | ADP + DMAPP → PPi + H+ + Isopentenyl-ADP | cytosol | 2.5.1.-, 2.5.1.112 | - | -
R08079 | H2O + cis-Zeatin riboside monophosphate → Phosphate + cis-Zeatin riboside | cytosol | - | - | -
R08063 | H2O + trans-Zeatin riboside triphosphate → Phosphate + H+ + trans-Zeatin riboside diphosphate | cytosol | - | - | -

Subsystem: Zeatin biosynthesis